One subsystem of AGORA2 Collinsella ihuae GD8, a genome-scale metabolic model of Collinsella ihuae GD8, version 2.01: 11 reactions and 9 genes.

1. N-Acetylglucosamine-6-Phosphate Deacetylase, EC 3.5.1.25
   N-acetyl-D-glucosamine 6-phosphate(2-) + Water -> Acetate + D-Glucosamine 6-phosphate  (cytosol)
   Genes: BN3789_RS00500

2. Glucosamine-6-Phosphate Deaminase, EC 3.5.99.6
   D-Glucosamine 6-phosphate + Water -> D-Fructose 6-phosphate + Ammonium  (cytosol)
   Genes: BN3789_RS03440

3. Glutamine-Fructose-6-Phosphate Transaminase, EC 2.6.1.16
   D-Fructose 6-phosphate + L-glutamine -> D-Glucosamine 6-phosphate + L-glutamate  (cytosol)
   Genes: BN3789_RS01705

4. N-acetylgalactosamine-6-phosphate amidohydrolase, EC 3.5.1.25
   N-Acetyl-D-galactosamine 6-phosphate + Water -> Acetate + D-galactosamine-6-phosphate  (cytosol)
   Genes: BN3789_RS00500

5. UDP-N-Acetylglucosamine Diphosphorylase, EC 2.7.7.23
   N-Acetyl-D-glucosamine 1-phosphate + proton + UTP -> Diphosphate + UDP-N-acetyl-alpha-D-glucosamine(2-)  (cytosol)
   Genes: BN3789_RS04195 and BN3789_RS04195

6. UDP-N-acetylglucosamine 2-epimerase, EC 5.1.3.14
   UDP-N-acetyl-alpha-D-glucosamine(2-) <-> UDP-N-acetyl-D-mannosamine  (cytosol)

7. beta-1,4-N-acetylmannosaminyltransferase, EC 2.4.1.187
   UDP-N-acetyl-D-mannosamine + Undecaprenyl diphospho N-acetyl-glucosamine <-> N-Acetyl-beta-D-mannosaminyl-1,4-N-acetyl-D- glucosaminyldiphosphoundecaprenol + proton + UDP  (cytosol)
   Genes: BN3789_RS08540

8. UDP-N-Acetylglucosamine 4-Epimerase, EC 5.1.3.7
   UDP-N-acetyl-alpha-D-glucosamine(2-) <-> UDP-N-acetyl-D-galactosamine(2-)  (cytosol)

9. UDP-N-acetylglucosamine acyltransferase, EC 2.3.1.129
   (R)-3-Hydroxytetradecanoyl-[acyl-carrier protein] + UDP-N-acetyl-alpha-D-glucosamine(2-) <-> acyl carrier protein + UDP-3-O-(3-hydroxytetradecanoyl)-N-acetylglucosamine  (cytosol)
   Genes: BN3789_RS07655 or BN3789_RS04110

10. UDP-N-acetylglucosamine 1-carboxyvinyltransferase (EC 2.5.1.7)
   Phosphoenolpyruvate + UDP-N-acetyl-alpha-D-glucosamine(2-) <-> hydrogenphosphate + UDP-N-acetyl-3-O-(1-carboxyvinyl)-D-glucosamine  (cytosol)
   Genes: BN3789_RS05070

11. UDPgalactopyranose mutase, EC 5.4.99.9
   UDP-D-galactose(2-) -> UDP-D-galacto-1,4-furanose  (cytosol)
   Genes: BN3789_RS06235

Subsystem: Aminosugar metabolism